AGORA2 Escherichia coli RN587 1: Tetrahydrobiopterin metabolism
Organism: Escherichia coli RN587 1
3 reactions and 2 genes.

1. 6, 7-Dihydropteridine Reductase (DHPR), EC 1.5.1.34
   6,7-dihydrobiopterin + H+ + NADH → NAD+ + 5,6,7,8-tetrahydrobiopterin  (cytosol)
   Genes: ECRN5871_RS20925
   MetaNetX MNXR97436

2. GTP Cyclohydrolase I (GTPCI), EC 3.5.4.16
   GTP + H2O → 7,8-dihydroneopterin 3-triphosphate(4-) + Formate + H+  (cytosol)
   Genes: 670899.3.3823_1.peg
   Rhea 17476; KEGG R00424; MetaNetX MNXR100453

3. NADPH:6, 7-Dihydropteridine Oxidoreductase Ec:1.5.1.34 (r0398)
   6,7-dihydrobiopterin + H+ + NADPH → NADP+ + 5,6,7,8-tetrahydrobiopterin  (cytosol)
   Genes: ECRN5871_RS20925
   MetaNetX MNXR105334

Genes: ECRN5871_RS20925, 670899.3.3823_1.peg